AGORA2 Cutibacterium acnes HL082PA2: Methionine and cysteine metabolism
Organism: Cutibacterium acnes HL082PA2
17 reactions and 21 genes.

1. 3-Sulfinoalanine:NAD+ Oxidoreductase (3SALAOR)
   3-Sulfino-L-alanine + H2O + NAD+ <-> 3-Sulfinopyruvate + NADH + Ammonium  (cytosol)
   Genes: HMPREF9619_RS04125

2. homoserine O-trans-acetylase (HSERTA), EC 2.3.1.31
   Acetyl-CoA + L-homoserine <-> O-Acetyl-L-homoserine + CoA  (cytosol)
   Genes: 765121.3.462.peg or 765121.3.463.peg

3. O-Acetyl-L-homoserine succinate-lyase (adding cysteine) (METB1), EC 2.5.1.48
   O-Acetyl-L-homoserine + L-cysteine -> Acetate + L-cystathionine + H+  (cytosol)
   Genes: 765121.3.2008.peg

4. cysteine synthase (Thiosulfate) (CYSS3r), EC 2.5.1.47
   O-Acetyl-L-serine + Reduced thioredoxin + thiosulfate(2-) <-> Acetate + L-cysteine + H+ + Sulfite + Oxidized thioredoxin  (cytosol)
   Genes: HMPREF9619_RS07480

5. Cysteine Desulfhydrase (CYSDS), EC 4.4.1.1
   L-cysteine + H2O -> Hydrogen sulfide + Ammonium + Pyruvate  (cytosol)
   Genes: WP_002521867.1

6. cysteine synthase (CYSS), EC 2.5.1.47
   O-Acetyl-L-serine + Hydrogen sulfide -> Acetate + L-cysteine + H+  (cytosol)
   Genes: 765121.3.728_5.peg

7. 3-Mercaptopyruvate:Cyanide Sulfurtransferase (HMR_6515), EC 2.8.1.2
   3-mercaptopyruvate + Sulfite -> Pyruvate + thiosulfate(2-)  (cytosol)
   Genes: HMPREF9619_RS04825

8. 3-Mercaptolactate:NAD+ Oxidoreductase (MCLOR), EC 1.1.1.27
   3-Mercaptolactate + NAD+ <-> H+ + 3-mercaptopyruvate + NADH  (cytosol)
   Genes: WP_002513835.1 or HMPREF9619_RS07120 or HMPREF9619_RS03695 or HMPREF9619_RS09665

9. 3-Mercaptopyruvate Sulfurtransferase (MCPST), EC 2.8.1.2
   hydrogen cyanide + 3-mercaptopyruvate -> H+ + Pyruvate + thiocyanate  (cytosol)
   Genes: HMPREF9619_RS04825

10. Methionine Adenosyltransferase (METAT), EC 2.5.1.6
   ATP + H2O + L-methionine -> S-Adenosyl-L-methionine + phosphate + Diphosphate  (cytosol)
   Genes: HMPREF9619_RS08590

11. S-adenosyl-L-methionine:myricetin O-methyltransferase (AMETMOMt)
   S-Adenosyl-L-methionine + 3-O-Methylmyricetin <-> S-Adenosyl-L-homocysteine + H+ + 3,5-O-Dimethylmyricetin  (cytosol)
   Genes: WP_002514920.1

12. S-adenosylhomocysteine nucleosidase reversible (AHCYSNS_r), EC 3.2.2.9
   S-Adenosyl-L-homocysteine + H2O <-> Adenine + S-Ribosyl-L-homocysteine  (cytosol)
   Genes: (WP_032499675.1 or HMPREF9619_RS08115) and HMPREF9619_RS08115

13. S-ribosylhomocysteine cleavage enzyme (RHCCE), EC 4.4.1.21
   S-Ribosyl-L-homocysteine -> 4,5-dihydroxy-2,3-pentanedione + L-homocysteine  (cytosol)
   Genes: HMPREF9619_RS01595 or WP_014604366.1

14. Cystathionine Beta-Synthase (CYSTS), EC 4.2.1.22
   L-homocysteine + L-serine -> L-cystathionine + H2O  (cytosol)
   Genes: 765121.3.728_5.peg

15. S-adenosyl-L-methionine:S-adenosyl-L-methionine 3-amino-3-carboxypropyltransferase (AMTH3A3CPT)
   3 S-Adenosyl-L-methionine <-> 3 5-Methylthioadenosine + 4 H+ + Nicotianamine  (cytosol)
   Genes: HMPREF9619_RS07480

16. Serine acetyltransferase (EC 2.3.1.30) (SERATi)
   Acetyl-CoA + L-serine -> O-Acetyl-L-serine + CoA  (cytosol)
   Genes: 765121.3.1742_3.peg or 765121.3.2347_1.peg

17. L-Serine Ammonia-Lyase Ec:4.3.1.17 (r0060)
   L-serine -> Ammonium + Pyruvate  (cytosol)
   Genes: HMPREF9619_RS01855 and HMPREF9619_RS01855